Folate Metabolism in Lactococcus lactis
Subsystem of lactis_Resveratrol (AndrasHartmann/OptPipe), a genome-scale metabolic model of Lactococcus lactis. It holds 20 reactions and 15 genes.

- Chorismate + L_Glutamine -> 4 amino 4 deoxychorismate + L_Glutamate in the cytoplasm. 4 amino 4 deoxychorismate synthase (EC 2.6.1.85), encoded by llmg_1153 and llmg_1154.
- 4 amino 4 deoxychorismate -> 4_Aminobenzoate + H + Pyruvate in the cytoplasm. 4 aminobenzoate synthase (EC 4.1.3.38), encoded by llmg_1153 and llmg_1154.
- 2 Amino 4 hydroxy 6 hydroxymethyl 7 8 dihydropteridine diphosphate + 4_Aminobenzoate -> Dihydropteroate + Diphosphate in the cytoplasm. dihydropteroate synthase, encoded by llmg_1336.
- ATP + Dihydropteroate + L_Glutamate -> ADP + 7 8 Dihydrofolate + H + Phosphate in the cytoplasm. dihydrofolate synthase (EC 6.3.2.12, 6.3.2.17), encoded by llmg_1334.
- 7 8 Dihydrofolate + NADP+ <-> Folate + Nicotinamide adenine dinucleotide phosphate reduced in the cytoplasm. dihydrofolate reductase, encoded by llmg_1342.
- 7 8 Dihydrofolate + H + Nicotinamide adenine dinucleotide phosphate reduced <-> NADP+ + 5 6 7 8 Tetrahydrofolate in the cytoplasm. dihydrofolate reductase (EC 1.5.1.3), encoded by llmg_1342.
- 10_Formyltetrahydrofolate + 5 Amino 1 5 Phospho D ribosyl imidazole 4 carboxamide <-> 5 Formamido 1 5 phospho D ribosyl imidazole 4 carboxamide + 5 6 7 8 Tetrahydrofolate in the cytoplasm. phosphoribosylaminoimidazolecarboxamide formyltransferase (EC 2.1.2.3), encoded by llmg_0994.
- ATP + Formate + 5 6 7 8 Tetrahydrofolate -> 10_Formyltetrahydrofolate + ADP + Phosphate in the cytoplasm. formate tetrahydrofolate ligase, encoded by llmg_1595.
- 10_Formyltetrahydrofolate + L Methionyl tRNA Met -> N Formylmethionyl tRNA + 5 6 7 8 Tetrahydrofolate in the cytoplasm. Methionyl tRNA formyltransferase (EC 2.1.2.9), encoded by llmg_2147.
- 10_Formyltetrahydrofolate + N1 5 Phospho D ribosyl glycinamide <-> N2 Formyl N1 5 phospho D ribosyl glycinamide + H + 5 6 7 8 Tetrahydrofolate in the cytoplasm. phosphoribosylglycinamide formyltransferase (EC 2.1.2.2), encoded by llmg_0988.
- L_Serine + 5 6 7 8 Tetrahydrofolate <-> Glycine + H2O + 5 10 Methylenetetrahydrofolate in the cytoplasm. glycine hydroxymethyltransferase, encoded by llmg_0563.
- 5_Methyltetrahydrofolate + NADP+ <-> 2 H + 5 10 Methylenetetrahydrofolate + Nicotinamide adenine dinucleotide phosphate reduced in the cytoplasm. methylenetetrahydrofolate reductase NADPH2, encoded by llmg_1226.
- 5 10 Methylenetetrahydrofolate + NADP+ <-> 5 10 Methenyltetrahydrofolate + Nicotinamide adenine dinucleotide phosphate reduced in the cytoplasm. methylenetetrahydrofolate dehydrogenase NADP (EC 1.5.1.5), encoded by llmg_1693.
- H2O + 5 10 Methenyltetrahydrofolate <-> 10_Formyltetrahydrofolate + H in the cytoplasm. methenyltetrahydrofolate cyclohydrolase (EC 1.5.1.15, 3.5.4.9), encoded by llmg_1693.
- ATP + L_Glutamate + 5 6 7 8 Tetrahydrofolate <-> ADP + H + Phosphate + Tetrahydrofolyl Glu 2 in the cytoplasm. TetrahydrofolateL glutamate gamma ligase ADP forming (EC 6.3.2.17), encoded by llmg_1334.
- 5_Formyltetrahydrofolate + ATP -> ADP + 5 10 Methenyltetrahydrofolate + Phosphate in the cytoplasm. 5 formyltetrahydrofolate cyclo ligase (EC 6.3.3.2), encoded by llmg_0181.
- GTP + H2O -> 2 Amino 4 hydroxy 6 erythro 1 2 3 trihydroxypropyl dihydropteridine triphosphate + Formate + H in the cytoplasm. GTP cyclohydrolase I (EC 3.5.4.16), encoded by llmg_1337.
- 2 Amino 4 hydroxy 6 erythro 1 2 3 trihydroxypropyl dihydropteridine triphosphate + 2 H2O -> 2 Amino 4 hydroxy 6 D erythro 1 2 3 trihydroxypropyl 7 8 dihydropteridine + H + Phosphate + Diphosphate in the cytoplasm. unk 49, no gene assigned.
- 2 Amino 4 hydroxy 6 D erythro 1 2 3 trihydroxypropyl 7 8 dihydropteridine -> 2 Amino 4 hydroxy 6 hydroxymethyl 7 8 dihydropteridine + Glycolaldehyde in the cytoplasm. dihydroneopterin aldolase, encoded by llmg_1338.
- 2 Amino 4 hydroxy 6 hydroxymethyl 7 8 dihydropteridine + ATP -> 2 Amino 4 hydroxy 6 hydroxymethyl 7 8 dihydropteridine diphosphate + AMP + H in the cytoplasm. 2 amino 4 hydroxy 6 hydroxymethyldihydropteridine diphosphokinase, encoded by llmg_1337.